One subsystem of 1033741.6 (emmamglass/ProbioticsAndWomensHealth), a genome-scale metabolic model of Microvirga massiliensis: 26 reactions and 76 genes.
The model file names no subsystems; reactions are grouped by the subsystem or pathway that their identifiers have in BiGG, VMH, KEGG or MetaCyc, so a group may be only a fragment of its pathway.
Gene identifiers with a prefix, such as moc:BB934_29025, appear to be sequence matches in KEGG and can belong to other species.

1. 2-phenylacetamide amidohydrolase, EC 3.5.1.4
   2-Phenylacetamide + H2O + H+ <-> NH3 + PACT  (cytosol)
   Genes: moc:BB934_29025 or abf:AMK58_22190 or lagg:B0E33_10030 or noh:G5V57_12470 or vei:Veis_0353 or lne:FZC33_08620 or lne:FZC33_21745 or bsym:CIT39_28330 or bof:FQV39_26245 or mvq:MYVA_1393

2. Phenylacetate-Coa Ligase, EC 6.2.1.30
   PACT + ATP + CoA -> Phenylacetyl-CoA + PPi + AMP + 2 H+  (cytosol)
   Genes: sfh:SFHH103_05135 or dov:DSCO28_35770 or dba:Dbac_1405 or dwd:DSCW_47150 or brk:CWS35_31745 or dalk:DSCA_28400

3. Phenylacetyl-Coa:Oxygen Oxidoreductase (1,2-Epoxidizing), EC 1.14.13.149
   NADPH + O2 + H+ + Phenylacetyl-CoA -> 2-(1,2-Epoxy-1,2-dihydrophenyl)acetyl-CoA + H2O + NADP  (cytosol)
   Genes: keb:GXN75_05585 or rhoz:GXP67_11445

4. R09840, EC 3.1.2.-
   H2O + Phenylacetyl-CoA -> 2-phenylacetate + CoA + H+  (cytosol)
   Genes: sfd:USDA257_c18290 or taz:TREAZ_3081

5. phenylacetyl-CoA:quinone oxidoreductase, EC 1.17.5.1
   2 Chinone + H2O + Phenylacetyl-CoA <-> Phenylglyoxylyl-CoA + 2 Quinol  (cytosol)
   Genes: tcl:Tchl_0105 or shd:SUTH_01623 or azi:AzCIB_2844

6. phenylglyoxylyl-CoA hydrolase, EC 3.1.2.25
   H2O + Phenylglyoxylyl-CoA -> Benzoylformate + CoA + H+  (cytosol)
   Genes: tcl:Tchl_0105 or shd:SUTH_01623 or azi:AzCIB_2844

7. Aldehyde Dehydrogenase (Phenylacetaldehyde, Nad), EC 1.2.1.39, 1.2.1.5
   H2O + NAD + alpha-Tolualdehyde <-> NADH + H+ + PACT  (cytosol)
   Genes: buq:AC233_32495

8. 2,3-Dehydroadipyl-Coa Hydratase, EC 4.2.1.17
   (3S)-3-Hydroxyadipyl-CoA <-> 5-Carboxy-2-pentenoyl-CoA + H2O  (cytosol)
   Genes: hadh:FRZ61_35680 or pspw:BJG93_29370 or mico:GDR74_04650 or dex:HWD60_13890 or cdq:BOQ54_16800 or spho:C3E99_04000 or afg:AFULGI_00007660 or vgo:GJW-30_1_01324 or mico:GDR74_10375

9. 3-oxo-5,6-dehydrosuberyl-CoA thiolase, EC 2.3.1.16
   (5Z)-7-carboxy-3-oxohept-5-enoyl-CoA + CoA <-> Acetyl-CoA + 5-Carboxy-2-pentenoyl-CoA  (cytosol)
   Genes: chel:AL346_14080 or ngf:FRF71_13370 or mico:GDR74_12880

10. Succinyl-CoA:acetyl-CoA C-acyltransferase, EC 2.3.1.-, 2.3.1.16, 2.3.1.174
   Acetyl-CoA + Succinyl-CoA <-> 3-Oxoadipyl-CoA + CoA  (cytosol)
   Genes: mno:Mnod_3361

11. 3-Hydroxyadipyl-Coa Dehydrogenase, EC 1.1.1.157, 1.1.1.35
   NAD + (3S)-3-Hydroxyadipyl-CoA <-> 3-Oxoadipyl-CoA + NADH + H+  (cytosol)
   Genes: mico:GDR74_04650 or mico:GDR74_03395

12. trans-Cinnamate,NADH:oxygen oxidoreductase (2,3-hydroxylating), EC 1.14.12.19
   (E)-Cinnamate + NADH + O2 + H+ -> cis-3-(3-Carboxyethenyl)-3,5-cyclohexadiene-1,2-diol + NAD  (cytosol)
   Genes: mon:G8E03_00420 or cwo:Cwoe_2728 or sfa:Sfla_4711 or rxy:Rxyl_2822

13. N-Benzoylglycine amidohydrolase, EC 3.5.1.32
   Hippurate + H2O <-> Glycine + Benzoate  (cytosol)
   Genes: blat:WK25_08115 or amim:MIM_c07540 or oce:GU3_12435 or pao:Pat9b_5808 or buf:D8682_18605 or pprc:PFLCHA0_c13800 or plul:FOB45_25660 or stax:MC45_00440

14. Phenylpropanoate:NAD+ delta2-oxidoreductase, EC 1.3.1.31
   NADH + H+ + (E)-Cinnamate <-> Phenylpropanoate + NAD  (cytosol)
   Genes: erm:EYR00_11865

15. 3-phenylpropanoate,NADH:oxygen oxidoreductase (2,3-hydroxylating), EC 1.14.12.19
   Phenylpropanoate + NADH + O2 + H+ -> cis-3-(3-carboxyethyl)-3,5-cyclohexadiene-1,2-diol + NAD  (cytosol)
   Genes: mon:G8E03_00420 or cwo:Cwoe_2728 or sfa:Sfla_4711 or rxy:Rxyl_2822

16. 2-oxopent-4-enoate hydratase, EC 4.2.1.80
   Oxopent-4-enoate + H2O <-> 4-Hydroxy-2-oxovalerate  (cytosol)
   Genes: vgo:GJW-30_1_04157 or svc:STVA_24960 or trb:HB776_14385

17. 4-Hydroxy-2-Oxopentanoate Pyruvate-Lyase (Acetaldehyde-Forming), EC 4.1.3.39
   Pyruvate + Acetaldehyde <-> 4-Hydroxy-2-oxovalerate  (cytosol)

18. 2-(1,2-Epoxy-1,2-Dihydrophenyl)Acetyl-Coa Isomerase, EC 5.3.3.18
   2-Oxepin-2(3H)-ylideneacetyl-CoA -> 2-(1,2-Epoxy-1,2-dihydrophenyl)acetyl-CoA  (cytosol)
   Genes: chel:AL346_14080 or ngf:FRF71_13370 or mico:GDR74_12880

19. 3-(3-Hydroxyphenyl)Propanoate,Nadh:Oxygen Oxidoreductase (2-Hydroxylating), EC 1.14.13.127
   Dihydro-3-coumaric acid + NADH + O2 + H+ -> 2,3-Dihydroxyphenylpropanoate + H2O + NAD  (cytosol)
   Genes: bsem:WJ12_04765

20. (2E)-3-(3-Hydroxyphenyl)Prop-2-Enoate,Nadh:Oxygen Oxidoreductase (2-Hydroxylating), EC 1.14.13.127
   3-Coumaric acid + NADH + O2 + H+ -> 2,3-dihydroxicinnamic acid + H2O + NAD  (cytosol)
   Genes: bsem:WJ12_04765

21. Phenylpyruvate Dioxygenase, EC 1.13.11.27
   Phenylpyruvate + O2 -> 2-Hydroxyphenylacetate + CO2  (cytosol)
   Genes: miv:C4E04_12760 or moc:BB934_22155

22. Aminephen-Rxn.P, EC 1.4.3.21, 1.4.3.4, 1.4.3.6
   Phenethylamine + H2O + O2 -> alpha-Tolualdehyde + NH3 + H2O2  (cytosol)
   Genes: bbev:BBEV_2760 or bid:Bind_1769 or bsb:Bresu_0419

23. Phenylalanine Transaminase, EC 2.6.1.1, 2.6.1.5, 2.6.1.57
   L-Glutamate + Phenylpyruvate <-> 2-Oxoglutarate + L-Phenylalanine  (cytosol)
   Genes: moc:BB934_18510 or pfib:PI93_021435 or rir:BN877_p0583 or miv:C4E04_02605 or tro:trd_A0452 or mets:DK389_07170 or ngg:RG540_CH34140 or mci:Mesci_2597 or ank:AnaeK_1558 or cox:E0W60_35225 or pmut:DPM13_18890 or rsa:RSal33209_0658

24. D-Phenylalanine:2-oxoglutarate aminotransferase, EC 2.6.1.21
   D-Phenylalanine + 2-Oxoglutarate <-> Phenylpyruvate + D-Glutamate  (cytosol)
   Genes: shum:STHU_25910 or moc:BB934_17730

25. L-Phenylalanine Carboxy-Lyase (Phenylethylamine-Forming), EC 4.1.1.28, 4.1.1.53
   L-Phenylalanine + H+ -> Phenethylamine + CO2  (cytosol)
   Genes: mtea:DK419_02940

26. L-Phenylalanine,Tetrahydrobiopterin:Oxygen Oxidoreductase (4-Hydroxylating), EC 1.14.16.1
   Tetrahydrobiopterin + O2 + L-Phenylalanine -> H2O + L-Tyrosine + Dihydrobiopterin  (cytosol)
   Genes: miv:C4E04_13890

Genes: miv:C4E04_12760, moc:BB934_22155, sfh:SFHH103_05135, dov:DSCO28_35770, dba:Dbac_1405, dwd:DSCW_47150, brk:CWS35_31745, dalk:DSCA_28400, keb:GXN75_05585, rhoz:GXP67_11445, bbev:BBEV_2760, bid:Bind_1769, bsb:Bresu_0419, moc:BB934_29025, abf:AMK58_22190, lagg:B0E33_10030, noh:G5V57_12470, vei:Veis_0353, lne:FZC33_08620, lne:FZC33_21745, bsym:CIT39_28330, bof:FQV39_26245, mvq:MYVA_1393, hadh:FRZ61_35680, pspw:BJG93_29370, mico:GDR74_04650, dex:HWD60_13890, cdq:BOQ54_16800, spho:C3E99_04000, afg:AFULGI_00007660, vgo:GJW-30_1_01324, mico:GDR74_10375, sfd:USDA257_c18290, taz:TREAZ_3081, mico:GDR74_03395, mon:G8E03_00420, cwo:Cwoe_2728, sfa:Sfla_4711, rxy:Rxyl_2822, blat:WK25_08115, amim:MIM_c07540, oce:GU3_12435, pao:Pat9b_5808, buf:D8682_18605, pprc:PFLCHA0_c13800, plul:FOB45_25660, stax:MC45_00440, mno:Mnod_3361, tcl:Tchl_0105, shd:SUTH_01623, azi:AzCIB_2844, moc:BB934_18510, pfib:PI93_021435, rir:BN877_p0583, miv:C4E04_02605, tro:trd_A0452, mets:DK389_07170, ngg:RG540_CH34140, mci:Mesci_2597, ank:AnaeK_1558, cox:E0W60_35225, pmut:DPM13_18890, rsa:RSal33209_0658, mtea:DK419_02940, erm:EYR00_11865, vgo:GJW-30_1_04157, svc:STVA_24960, trb:HB776_14385, shum:STHU_25910, moc:BB934_17730, miv:C4E04_13890, chel:AL346_14080, ngf:FRF71_13370, mico:GDR74_12880, buq:AC233_32495, bsem:WJ12_04765

Subsystem: Phenylalanine metabolism